Organism: Saccharomyces cerevisiae S288C
Source: YMDB

Reactions of these enzymes among the pathway's metabolites
1. PA(12:0/14:0) + Hydrogen Ion + Cytidine triphosphate => Pyrophosphate + CDP-DG(12:0/14:0); enzyme: Phosphatidate cytidylyltransferase (CDS1), Phosphatidate cytidylyltransferase, mitochondrial (TAM41)
2. CDP-DG(12:0/14:0) + Glycerol 3-phosphate => PGP(16:0/16:0) + Hydrogen Ion + Cytidine monophosphate; enzyme: CDP-diacylglycerol--glycerol-3-phosphate 3-phosphatidyltransferase (PGS1)
3. PGP(16:0/16:0) + water => phosphate + PG(16:0/16:0); enzyme: Phosphatidylglycerophosphatase GEP4, mitochondrial (GEP4)
4. PG(16:0/16:0) + CDP-DG(22:0/24:1(11Z)) => Cytidine monophosphate + Hydrogen Ion + CL(12:0/14:0/22:0/24:1(11Z)); enzyme: Cardiolipin synthase (CRD1)
5. CL(12:0/14:0/22:0/24:1(11Z)) => 1-MLCL(0:0/12:0/14:0/22:0); enzyme: Cld1p (N1P9W4)
6. 2-MLCL(12:0/14:0/22:0/0:0) => CL(12:0/14:0/22:0/24:1(11Z)); enzyme: Taz1p (N1NWI7)

Proteins
Probable 1-acyl-sn-glycerol-3-phosphate acyltransferase (SLC1, YDL052C, P33333); Glycerol-3-phosphate O-acyltransferase 1 (GPT1, YBL011W, P32784); Glycerol-3-phosphate O-acyltransferase 2 (GPT2, YKR067W, P36148); Lysophospholipid acyltransferase (ALE1, YOR175C, Q08548); CDP-diacylglycerol--glycerol-3-phosphate 3-phosphatidyltransferase (PGS1, YCL004W, P25578); Phosphatidate cytidylyltransferase (CDS1, YBR029C, P38221); Cardiolipin synthase (CRD1, YDL142C, Q07560); Lipase 5 (TGL5, YOR081C, Q12043); Lipase 4 (TGL4, YKR089C, P36165); Phosphatidylglycerophosphatase GEP4, mitochondrial (GEP4, YHR100C, P38812); Taz1p (N1NWI7); Cld1p (N1P9W4); Mitochondrial distribution and morphology protein 35 (MDM35, YKL053C-A, O60200); Mitochondrial distribution and morphology protein 10 (MDM10, YAL010C, P18409); Maintenance of mitochondrial morphology protein 1 (MMM1, YLL006W, P41800); Mitochondrial distribution and morphology protein 34 (MDM34, YGL219C, P53083); Phosphatidate cytidylyltransferase, mitochondrial (TAM41, YGR046W, P53230); Protein UPS1, mitochondrial (UPS1, YLR193C, Q05776); Lysophosphatidic acid:oleoyl-CoA acyltransferase 1 (LOA1, YPR139C, Q06508); Mitochondrial distribution and morphology protein 12 (MDM12, YOL009C, Q92328)

Metabolites
Coenzyme A; Glycerol 3-phosphate; Pyrophosphate; LPA(16:0/0:0); Cytidine triphosphate; Palmityl-CoA; Dihydroxyacetone phosphate; Cytidine monophosphate; NADPH; NADP; hexadec-2-enoyl-CoA; palmitoyl-CoA; hydron; water; phosphate; PA(16:0/16:1(9Z)); CL(12:0/14:0/22:0/24:1(11Z)); 1-MLCL(0:0/12:0/14:0/22:0); 2-MLCL(12:0/14:0/22:0/0:0); CDP-DG(12:0/14:0); CDP-DG(22:0/24:1(11Z)); PA(12:0/14:0); PGP(16:0/16:0); PG(16:0/16:0); Glycerone phosphate

Pathway: Cardiolipin Biosynthesis CL(12:0/14:0/22:0/24:1(11Z)) (PW006342)